# Pyrimidine metabolism - Erythrobacter sp. KY5
KEGG pathway erk00240
Organism: Erythrobacter sp. KY5 (Prokaryotes > Bacteria > Alphaproteobacteria > Erythrobacter)
Projected from a reference pathway through KEGG orthologs, so not all of it need apply to this organism.
Class: Metabolism > Nucleotide metabolism

[Pyrimidine deoxyribonucleotide biosynthesis, UDP => dTTP (module M00938, complete in this genome)]
Step 1: UDP => dUDP. dUDP + Thioredoxin disulfide + H2O <=> Thioredoxin + UDP (R02018, EC 1.17.4.1). Catalysed by ribonucleoside-diphosphate reductase alpha chain: CD351_03480; ribonucleoside-diphosphate reductase beta chain: CD351_03510.
Step 2: dUDP <=> dUTP. ATP + dUDP <=> ADP + dUTP (R02331, EC 2.7.4.6). Catalysed by nucleoside-diphosphate kinase: CD351_12740.
Step 3: dUTP => dUMP. dUTP + H2O <=> dUMP + Diphosphate (R02100, EC 3.6.1.23). Catalysed by dUTP diphosphatase: CD351_15605.
Step 4: dUMP => dTMP. dUMP + 5,10-Methylenetetrahydrofolate <=> Dihydrofolate + dTMP (R02101, EC 2.1.1.45). Catalysed by thymidylate synthase: thyA (CD351_09070).
Step 5: dTMP => dTDP. ATP + dTMP <=> ADP + dTDP (R02094, EC 2.7.4.9). Catalysed by dTMP kinase: tmk (CD351_10130).
Step 6: dTDP <=> dTTP. ATP + dTDP <=> ADP + dTTP (R02093, EC 2.7.4.6). Catalysed by nucleoside-diphosphate kinase: CD351_12740.

[Pyrimidine ribonucleotide biosynthesis, UMP => UDP/UTP,CDP/CTP (module M00052, complete in this genome)]
Step 1: UMP <=> UDP. ATP + UMP <=> ADP + UDP (R00158, EC 2.7.4.22). Catalysed by uridylate kinase: CD351_07870.
Step 2: UDP <=> UTP. ATP + UDP <=> ADP + UTP (R00156, EC 2.7.4.6). Catalysed by nucleoside-diphosphate kinase: CD351_12740.
Step 3: UTP => CTP. ATP + UTP + Ammonia <=> ADP + Orthophosphate + CTP (R00571, EC 6.3.4.2). Catalysed by CTP synthase: CD351_10375. Alternatively: ATP + UTP + L-Glutamine + H2O <=> ADP + Orthophosphate + CTP + L-Glutamate (R00573, EC 6.3.4.2). Catalysed by CTP synthase: CD351_10375.
Step 4: CTP <=> CDP. ATP + CDP <=> ADP + CTP (R00570, EC 2.7.4.6). Catalysed by nucleoside-diphosphate kinase: CD351_12740.

[Deoxyribonucleotide biosynthesis, ADP/GDP/CDP/UDP => dATP/dGTP/dCTP/dUTP (module M00053, complete in this genome)]
Step 1: ADP => dADP. dADP + Thioredoxin disulfide + H2O <=> Thioredoxin + ADP (R02017, EC 1.17.4.1). Catalysed by ribonucleoside-diphosphate reductase alpha chain: CD351_03480; ribonucleoside-diphosphate reductase beta chain: CD351_03510.
Step 2: dADP => dATP. ATP + dADP <=> ADP + dATP (R01137, EC 2.7.4.6). Catalysed by nucleoside-diphosphate kinase: CD351_12740.
Step 3: New starting compound: GDP => dGDP. dGDP + Thioredoxin disulfide + H2O <=> GDP + Thioredoxin (R02019, EC 1.17.4.1). Catalysed by ribonucleoside-diphosphate reductase alpha chain: CD351_03480; ribonucleoside-diphosphate reductase beta chain: CD351_03510.
Step 4: dGDP => dGTP. ATP + dGDP <=> ADP + dGTP (R01857, EC 2.7.4.6). Catalysed by nucleoside-diphosphate kinase: CD351_12740.
Step 5: New starting compound: CDP => dCDP. dCDP + Thioredoxin disulfide + H2O <=> Thioredoxin + CDP (R02024, EC 1.17.4.1). Catalysed by ribonucleoside-diphosphate reductase alpha chain: CD351_03480; ribonucleoside-diphosphate reductase beta chain: CD351_03510.
Step 6: dCDP <=> dCTP. ATP + dCDP <=> ADP + dCTP (R02326, EC 2.7.4.6). Catalysed by nucleoside-diphosphate kinase: CD351_12740.
Step 7: New starting compound: UDP => dUDP. Reaction R02018 (CD351_03480, CD351_03510), as in step 1 of module M00938.
Step 8: dUDP <=> dUTP. Reaction R02331 (CD351_12740), as in step 2 of module M00938.

[De novo pyrimidine biosynthesis, glutamine (+ PRPP) => UMP (module M00051, partly present)]
Step 1: L-Glutamine => Carbamoyl phosphate. 2 ATP + L-Glutamine + HCO3- + H2O <=> 2 ADP + Orthophosphate + L-Glutamate + Carbamoyl phosphate (R00575, EC 6.3.5.5). Catalysed by carbamoyl-phosphate synthase large subunit: CD351_01775, CD351_09605; carbamoyl-phosphate synthase small subunit: CD351_09585.
Step 2: Carbamoyl phosphate => N-Carbamoyl-L-aspartate. Carbamoyl phosphate + L-Aspartate <=> Orthophosphate + N-Carbamoyl-L-aspartate (R01397, EC 2.1.3.2). Catalysed by aspartate carbamoyltransferase catalytic subunit: CD351_05345.
Step 3: N-Carbamoyl-L-aspartate <=> (S)-Dihydroorotate. (S)-Dihydroorotate + H2O <=> N-Carbamoyl-L-aspartate (R01993, EC 3.5.2.3). Catalysed by dihydroorotase: CD351_05350, CD351_07290.
Step 4: (S)-Dihydroorotate <=> Orotate. (S)-Dihydroorotate + Quinone <=> Orotate + Hydroquinone (R01868, EC 1.3.5.2). Catalysed by dihydroorotate dehydrogenase: CD351_02275.
Step 5: Orotate + 5-Phospho-alpha-D-ribose 1-diphosphate <=> Orotidine 5'-phosphate. Orotidine 5'-phosphate + Diphosphate <=> Orotate + 5-Phospho-alpha-D-ribose 1-diphosphate (R01870, EC 2.4.2.10). Catalysed by orotate phosphoribosyltransferase: CD351_07170.
Step 6: Orotidine 5'-phosphate => UMP. Orotidine 5'-phosphate <=> UMP + CO2 (R00965, EC 4.1.1.23). Catalysed by orotidine-5'-phosphate decarboxylase: pyrF (CD351_11480).

[Further reactions]
  3-Oxopropanoate => 3-Hydroxypropanoate. 3-Hydroxypropanoate + NADP+ <=> 3-Oxopropanoate + NADPH + H+ (R09289, EC 1.1.1.-). Catalysed by 3-hydroxypropanoate dehydrogenase: CD351_12310.
  UMP => Uridine. UMP + H2O <=> Uridine + Orthophosphate (R00963, EC 3.1.3.5). Catalysed by 5'/3'-nucleotidase: CD351_05225.
  dUMP => dUDP. ATP + dUMP <=> ADP + dUDP (R02098, EC 2.7.4.9). Catalysed by dTMP kinase: tmk.
  dUMP => Deoxyuridine. dUMP + H2O <=> Deoxyuridine + Orthophosphate (R02102, EC 3.1.3.5). Catalysed by 5'/3'-nucleotidase: CD351_05225.
  Deoxyuridine => dUMP. ATP + Deoxyuridine <=> ADP + dUMP (R02099, EC 2.7.1.21). Catalysed by thymidine kinase: CD351_13520.
  dTMP => Thymidine. dTMP + H2O <=> Thymidine + Orthophosphate (R01569, EC 3.1.3.5). Catalysed by 5'/3'-nucleotidase: CD351_05225.
  Thymidine => dTMP. ATP + Thymidine <=> ADP + dTMP (R01567, EC 2.7.1.21). Catalysed by thymidine kinase: CD351_13520.
  dTTP => dTMP. dTTP + H2O <=> dTMP + Diphosphate (R11323, EC 3.6.1.9, 3.6.1.-). Catalysed by nucleoside triphosphate diphosphatase: CD351_10160; nucleoside triphosphate pyrophosphatase: maf (CD351_06960), maf (CD351_02100).
  UTP => UMP. UTP + H2O <=> UMP + Diphosphate (R00662, EC 3.6.1.9, 3.6.1.-). Catalysed by nucleoside triphosphate diphosphatase: CD351_10160; nucleoside triphosphate pyrophosphatase: maf.
  CTP => CMP. CTP + H2O <=> CMP + Diphosphate (R00515, EC 3.6.1.9, 3.6.1.-). Catalysed by nucleoside triphosphate diphosphatase: CD351_10160; nucleoside triphosphate pyrophosphatase: maf.
  CMP => Cytidine. CMP + H2O <=> Cytidine + Orthophosphate (R00511, EC 3.1.3.5). Catalysed by 5'/3'-nucleotidase: CD351_05225.
  CMP <=> CDP. ATP + CMP <=> ADP + CDP (R00512, EC 2.7.4.25). Catalysed by CMP/dCMP kinase: CD351_11395.
  dCMP => Deoxycytidine. dCMP + H2O <=> Deoxycytidine + Orthophosphate (R01664, EC 3.1.3.5). Catalysed by 5'/3'-nucleotidase: CD351_05225.
  dCMP <=> dCDP. ATP + dCMP <=> ADP + dCDP (R01665, EC 2.7.4.25). Catalysed by CMP/dCMP kinase: CD351_11395.
  2'-Deoxy-5-hydroxymethylcytidine-5'-diphosphate => 2'-Deoxy-5-hydroxymethylcytidine-5'-triphosphate. 2'-Deoxy-5-hydroxymethylcytidine-5'-diphosphate + ATP <=> 2'-Deoxy-5-hydroxymethylcytidine-5'-triphosphate + ADP (R00139, EC 2.7.4.6). Catalysed by nucleoside-diphosphate kinase: CD351_12740.
  Deoxycytidine => Deoxyuridine. Deoxycytidine + H2O <=> Deoxyuridine + Ammonia (R02485, EC 3.5.4.5). Catalysed by cytidine deaminase: CD351_00365.
  dCTP => dUTP. dCTP + H2O <=> dUTP + Ammonia (R02325, EC 3.5.4.13). Catalysed by dCTP deaminase: CD351_03645.
  Cytidine => Uridine. Cytidine + H2O <=> Uridine + Ammonia (R01878, EC 3.5.4.5). Catalysed by cytidine deaminase: CD351_00365.
  3'-UMP => Uridine. 3'-UMP + H2O <=> Uridine + Orthophosphate (R01877, EC 3.1.3.6). Catalysed by 5'/3'-nucleotidase: CD351_05225.
  3'-CMP => Cytidine. 3'-CMP + H2O <=> Cytidine + Orthophosphate (R02370, EC 3.1.3.6). Catalysed by 5'/3'-nucleotidase: CD351_05225.

[Compounds on the reference map, across all species]
UDP; DNA; RNA; CMP; CTP; L-Glutamine; UTP; Urea; beta-Alanine; UMP; Uracil; CDP; 5-Phospho-alpha-D-ribose 1-diphosphate; Carbamoyl phosphate; Thymine; Thymidine; 3-Oxopropanoate; dCMP; Orotate; Uridine; (S)-Dihydroorotate; dTDP; dTMP; dUMP; Cytosine; Malonate; 5,6-Dihydrouracil; N-Carbamoyl-L-aspartate; dCTP; dTTP; dUTP; Cytidine; Deoxyuridine; 2-Deoxy-D-ribose 1-phosphate; dCDP; Barbiturate; Deoxycytidine; 3',5'-Cyclic CMP; 3-Hydroxypropanoate; Orotidine 5'-phosphate; Pseudouridine 5'-phosphate; (R)-3-Amino-2-methylpropanoate; dUDP; 3'-UMP; Carbamate; Pseudouridine; Methylmalonate; 2',3'-Cyclic CMP; 2',3'-Cyclic UMP; 5-Methylcytosine; 3-Ureidopropionate; 5-Hydroxymethyldeoxycytidylate; 5-Methylbarbiturate; 3'-CMP; P1,P4-Bis(5'-uridyl) tetraphosphate; 2'-Deoxy-5-hydroxymethylcytidine-5'-diphosphate; 2'-Deoxy-5-hydroxymethylcytidine-5'-triphosphate; 3-Oxo-3-ureidopropanoate; (Z)-3-Ureidoacrylate peracid; (Z)-3-Peroxyaminoacrylate; Aminoacrylate; Ureidoacrylate; 3-Oxo-3-ureidoisobutyrate; (R)-5,6-Dihydrothymine; (R)-3-Ureidoisobutyrate; 3',5'-Cyclic UMP

[Modules complete in this genome]
  Pyrimidine ribonucleotide biosynthesis, UMP => UDP/UTP,CDP/CTP (M00052)
  Deoxyribonucleotide biosynthesis, ADP/GDP/CDP/UDP => dATP/dGTP/dCTP/dUTP (M00053)
  Pyrimidine deoxyribonucleotide biosynthesis, UDP => dTTP (M00938)

[Related pathways]
  Pentose phosphate pathway; Arginine biosynthesis; Alanine, aspartate and glutamate metabolism; Valine, leucine and isoleucine degradation; beta-Alanine metabolism
